One subsystem of 519441.6 (emmamglass/Bacterial_Pathogens_GENRE_Database), a genome-scale metabolic model of Streptobacillus moniliformis DSM 12112: 12 reactions and 16 genes.
The model file names no subsystems; reactions are grouped by the subsystem or pathway that their identifiers have in BiGG, VMH, KEGG or MetaCyc, so a group may be only a fragment of its pathway.
The model names genes by KEGG entries, such as mbj:KQ51_01759. These are probably homologs, not this organism's own genes.

- D-Ribose + ATP <-> ADP + H+ + ribose-5-phosphate in the cytosol. Ribokinase (EC 2.7.1.15), encoded by mbj:KQ51_01759 or smf:Smon_0671.
- ribose-5-phosphate <-> D-Ribulose5-phosphate in the cytosol. 5-phosphoribose isomerase (EC 5.3.1.6), encoded by smf:Smon_0559.
- NADP + 6-Phospho-D-gluconate <-> NADPH + CO2 + D-Ribulose5-phosphate in the cytosol. Phosphogluconate Dehydrogenase (Decarboxylating) (EC 1.1.1.351, 1.1.1.44), encoded by snu:SPNA45_01674.
- D-Ribulose5-phosphate <-> D-Xylulose5-phosphate in the cytosol. Erythrose-4-Phosphate Epimerase (EC 5.1.3.1), encoded by smf:Smon_1205.
- D-Xylulose5-phosphate + alpha-D-Ribose 5-phosphate <-> Sedoheptulose7-phosphate + Glyceraldehyde3-phosphate in the cytosol. Transketolase (EC 2.2.1.1), encoded by apv:Apar_0129 or smf:Smon_1147 or smf:Smon_1382 or smf:Smon_1381 or smf:Smon_1146.
- D-Xylulose5-phosphate + D-Erythrose4-phosphate <-> 6-O-phosphonato-beta-D-fructofuranose + Glyceraldehyde3-phosphate in the cytosol. D-Fructose 6-phosphate:D-glyceraldehyde-3-phosphate glycolaldehyde transferase (EC 2.2.1.1), encoded by apv:Apar_0129 or smf:Smon_1147 or smf:Smon_1382 or smf:Smon_1381 or smf:Smon_1146.
- deoxyribose-5-phosphate <-> Acetaldehyde + Glyceraldehyde3-phosphate in the cytosol. 2-Deoxy-D-Ribose-5-Phosphate Acetaldehyde-Lyase (D-Glyceraldehyde-3-Phosphate-Forming) (EC 4.1.2.4), encoded by smf:Smon_0509.
- 2-Keto-3-deoxy-6-phosphogluconate <-> Pyruvate + Glyceraldehyde3-phosphate in the cytosol. 2-Dehydro-3-Deoxy-D-Gluconate-6-Phosphate D-Glyceraldehyde-3-Phosphate-Lyase (EC 4.1.2.-, 4.1.2.14), encoded by smf:Smon_0116.
- ATP + ribose-5-phosphate <-> AMP + H+ + PRPP in the cytosol. 5-phosphoribose pyrophosphorylase (EC 2.7.6.1), encoded by smf:Smon_1439.
- deoxyribose-5-phosphate + ADP + H+ <-> Thyminose + ATP in the cytosol. Deoxyribokinase (EC 2.7.1.15), encoded by mbj:KQ51_01759 or smf:Smon_0671.
- Ribose 1-phosphate <-> alpha-D-Ribose 5-phosphate in the cytosol. Phosphoglucomutase (EC 5.4.2.2, 5.4.2.7), encoded by smf:Smon_1378 or scou:SCORR_v1c07590.
- ATP + 2-keto-3-deoxygluconate <-> 2-Dehydro-3-deoxy-D-galactonate 6-phosphate + ADP + H+ in the cytosol. ATP:2-dehydro-3-deoxy-D-gluconate 6-phosphotransferase (EC 2.7.1.45), encoded by smf:Smon_0115.

Subsystem: Pentose phosphate pathway